480.345 (emmamglass/PATHGENN): Citrate cycle (TCA cycle)
Organism: Moraxella catarrhalis
11 reactions and 13 genes.
The model file names no subsystems; reactions are grouped by the subsystem or pathway that their identifiers have in BiGG, VMH, KEGG or MetaCyc, so a group may be only a fragment of its pathway.
Identifiers like mct:MCR_0068 are KEGG genes, often of other species, which seem to stand in for this genome's matching genes.

reaction | equation | compartment | EC | gene rule | PMID
rxn30643_c: Complex_II | Q + Succinate <=> QH2 + Fumarate | cytosol | 1.3.5.1 | mct:MCR_0068 or mct:MCR_0069 or mct:MCR_0067 or mct:MCR_0066 | -
rxn33856_c: Fumarate Hydratase | L-Malate <=> H2O + Fumarate | cytosol | 4.2.1.2 | mct:MCR_1072 or mct:MCR_1744 | -
rxn31235_c: 2-oxoacid dehydrogenase family protein | Succinyl-CoA + Dihydrolipoamide-E <=> S-Succinyldihydrolipoamide-E + CoA | cytosol | 2.3.1.61 | mcs:DR90_11 | -
rxn31243_c: 2-oxoglutarate dehydrogenase E1 component, putative / oxoglutarate decarboxylase, putative / alpha-ketoglutaric dehydrogenase, putative | 3-Carboxy-1-hydroxypropyl-ThPP + Enzyme N6-(lipoyl)lysine <=> S-Succinyldihydrolipoamide-E + TPP | cytosol | 1.2.4.2 | mct:MCR_0071 | -
rxn31217_c: 2-Oxoglutarate Dehydrogenase E1 Component, Putative / Oxoglutarate Decarboxylase, Putative / Alpha-Ketoglutaric Dehydrogenase, Putative | 2-Oxoglutarate + TPP + H+ => 3-Carboxy-1-hydroxypropyl-ThPP + CO2 | cytosol | 1.2.4.2 | mct:MCR_0071 | -
rxn34245_c: Malate Dehydrogenase (Nad) | NAD + L-Malate <=> NADH + Oxaloacetate + H+ | cytosol | 1.1.1.299, 1.1.1.37 | mcs:DR90_485 | -
rxn34204_c: Citrate Synthase | Acetyl-CoA + Oxaloacetate + H2O => CoA + Citrate + H+ | cytosol | 2.3.3.1, 2.3.3.16, 2.3.3.3 | mcs:DR90_17 | -
rxn33231_c: Aconitate Hydratase | Citrate <=> H2O + cis-Aconitate | cytosol | 4.2.1.3, 4.2.1.4 | hyf:DTO96_101282 or mcat:MC25239_00411 | -
rxn34304_c: Aconitate Hydratase, Cytoplasmic, Putative / Citrate Hydro-Lyase/Aconitase, Putative | cis-Aconitate + H2O <=> Isocitrate | cytosol | 4.2.1.3 | hyf:DTO96_101282 or mcat:MC25239_00411 | -
rxn32171_c: Isocitrate:Nadp+ Oxidoreductase | NADP + Isocitrate <=> NADPH + H+ + Oxalosuccinate | cytosol | 1.1.1.42 | mcat:MC25239_00350 | -
rxn25051_c: IDH (ambiguous) | Oxalosuccinate + H+ => CO2 + 2-Oxoglutarate | cytosol | 1.1.1.42, 4.1.1.- | mcat:MC25239_00350 | -

Genes: mcs:DR90_17, mct:MCR_0068, mct:MCR_0069, mct:MCR_0067, mct:MCR_0066, mct:MCR_1072, mct:MCR_1744, mct:MCR_0071, hyf:DTO96_101282, mcat:MC25239_00411, mcs:DR90_11, mcat:MC25239_00350, mcs:DR90_485